Shewanella_sp__S7_bc7__testmultiplegenomes_RAST_fbamodel_SEED_model (TheMEMOLab/SalmonMicrobialGenomeAtlas_SMGA): Reactions with no subsystem (part 2 of 3)
Organism: Shewanella sp. S7
300 reactions and 239 genes.

91. phosphatidylglycerol phosphate phosphatase (n-C18:1), EC 3.1.3.27
   H2O + Phosphatidylglycerophosphate dioctadec-11-enoyl → Phosphate + H+ + Phosphatidylglycerol dioctadec-11-enoyl  (cytosol_0)
   Genes: Shewanella_sp._S7_bc7__testmultiplegenomes.RAST.CDS.1286 or Shewanella_sp._S7_bc7__testmultiplegenomes.RAST.CDS.2152

92. Lysophospholipase L2 (2-acylglycerophosphotidate, n-C18:0), EC 3.1.1.5
   H2O + 2-octadecanoyl-sn-glycerol 3-phosphate ⇌ 2 H+ + Glycerol-3-phosphate + ocdca  (cytosol_0)
   Genes: Shewanella_sp._S7_bc7__testmultiplegenomes.RAST.CDS.2563

93. isopentadecanoyl-glycerol-3-phosphate O-acyltransferase, EC 2.3.1.15
   Glycerol-3-phosphate + fa3coa → CoA + 1-isopentadecanoyl-sn-glycerol 3-phosphate  (cytosol_0)
   Genes: Shewanella_sp._S7_bc7__testmultiplegenomes.RAST.CDS.2365

94. Lysophospholipase L1 (2-acylglycerophosphotidate, n-C18:0) (periplasm), EC 3.1.1.5
   H2O + 1-octadecanoyl-sn-glycerol 3-phosphate ⇌ H+ + Glycerol-3-phosphate + ocdca  (cytosol_0)
   Genes: Shewanella_sp._S7_bc7__testmultiplegenomes.RAST.CDS.2563

95. isohexadecanoyl-CDPdiacylglycerol:sn-glycerol-3-phosphate 3-phosphatidyltransferase, EC 2.7.8.5
   Glycerol-3-phosphate + CDP-1,2-diisohexadecanoylglycerol ⇌ CMP + Diisohexadecanoylphosphatidylglycerophosphate  (cytosol_0)
   Genes: Shewanella_sp._S7_bc7__testmultiplegenomes.RAST.CDS.718

96. isohexadecanoyl-Phosphatidylglycerophosphate phosphohydrolase, EC 3.1.3.27
   H2O + Diisohexadecanoylphosphatidylglycerophosphate → Phosphate + H+ + Diisohexadecanoylphosphatidylglycerol  (cytosol_0)
   Genes: Shewanella_sp._S7_bc7__testmultiplegenomes.RAST.CDS.1286 or Shewanella_sp._S7_bc7__testmultiplegenomes.RAST.CDS.2152

97. Lysophospholipase L2 (2-acylglycerophosphotidate, n-C16:1), EC 3.1.1.5
   H2O + 2-hexadec-9-enoyl-sn-glycerol 3-phosphate ⇌ 2 H+ + Glycerol-3-phosphate + hexadecenoate  (cytosol_0)
   Genes: Shewanella_sp._S7_bc7__testmultiplegenomes.RAST.CDS.2563

98. Phosphatidylglycerol synthase (n-C18:0), EC 2.7.8.5
   Glycerol-3-phosphate + CDP-1,2-dioctadecanoylglycerol ⇌ CMP + Phosphatidylglycerophosphate dioctadecanoyl  (cytosol_0)
   Genes: Shewanella_sp._S7_bc7__testmultiplegenomes.RAST.CDS.718

99. phosphatidylglycerol phosphate phosphatase (n-C18:0), EC 3.1.3.27
   H2O + Phosphatidylglycerophosphate dioctadecanoyl → Phosphate + H+ + Phosphatidylglycerol dioctadecanoyl  (cytosol_0)
   Genes: Shewanella_sp._S7_bc7__testmultiplegenomes.RAST.CDS.1286 or Shewanella_sp._S7_bc7__testmultiplegenomes.RAST.CDS.2152

100. glycerol-3-phosphate acyltransferase (C14:0), EC 2.3.1.15
   Glycerol-3-phosphate + Myristoyl-ACP → ACP + 1-tetradecanoyl-sn-glycerol 3-phosphate  (cytosol_0)
   Genes: Shewanella_sp._S7_bc7__testmultiplegenomes.RAST.CDS.2365

101. 1-tetradecanoyl-sn-glycerol 3-phosphate O-acyltransferase (n-C14:0), EC 2.3.1.51
   H+ + Myristoyl-ACP + 1-tetradecanoyl-sn-glycerol 3-phosphate → ACP + 1,2-ditetradecanoyl-sn-glycerol 3-phosphate  (cytosol_0)
   Genes: Shewanella_sp._S7_bc7__testmultiplegenomes.RAST.CDS.1913

102. CDP-diacylglycerol synthetase (n-C14:0), EC 2.7.7.41
   CTP + 1,2-ditetradecanoyl-sn-glycerol 3-phosphate → PPi + H+ + CDP-1,2-ditetradecanoylglycerol  (cytosol_0)
   Genes: Shewanella_sp._S7_bc7__testmultiplegenomes.RAST.CDS.4105

103. Phosphatidylserine syntase (n-C14:0), EC 2.7.8.8
   L-Serine + CDP-1,2-ditetradecanoylglycerol → CMP + 2 H+ + phosphatidylserine ditetradecanoyl  (cytosol_0)
   Genes: Shewanella_sp._S7_bc7__testmultiplegenomes.RAST.CDS.3736 or Shewanella_sp._S7_bc7__testmultiplegenomes.RAST.CDS.389

104. Phosphatidylserine decarboxylase (n-C14:0), EC 4.1.1.65
   2 H+ + phosphatidylserine ditetradecanoyl → CO2 + phosphatidylethanolamine ditetradecanoyl  (cytosol_0)
   Genes: Shewanella_sp._S7_bc7__testmultiplegenomes.RAST.CDS.1893

105. Phosphatidylglycerol synthase (n-C14:0), EC 2.7.8.5
   Glycerol-3-phosphate + CDP-1,2-ditetradecanoylglycerol ⇌ CMP + Phosphatidylglycerophosphate ditetradecanoyl  (cytosol_0)
   Genes: Shewanella_sp._S7_bc7__testmultiplegenomes.RAST.CDS.718

106. phosphatidylglycerol phosphate phosphatase (n-C14:0), EC 3.1.3.27
   H2O + Phosphatidylglycerophosphate ditetradecanoyl → Phosphate + H+ + Phosphatidylglycerol ditetradecanoyl  (cytosol_0)
   Genes: Shewanella_sp._S7_bc7__testmultiplegenomes.RAST.CDS.1286 or Shewanella_sp._S7_bc7__testmultiplegenomes.RAST.CDS.2152

107. Lysophospholipase L1 (2-acylglycerophosphotidate, n-C14:0) (periplasm), EC 3.1.1.5
   H2O + 1-tetradecanoyl-sn-glycerol 3-phosphate ⇌ H+ + Glycerol-3-phosphate + Myristic acid  (cytosol_0)
   Genes: Shewanella_sp._S7_bc7__testmultiplegenomes.RAST.CDS.2563

108. isotetradecanoyl-glycerol-3-phosphate O-acyltransferase, EC 2.3.1.15
   Glycerol-3-phosphate + fa1coa → CoA + 1-isotetradecanoyl-sn-glycerol 3-phosphate  (cytosol_0)
   Genes: Shewanella_sp._S7_bc7__testmultiplegenomes.RAST.CDS.2365

109. myristoyl-glycerol-3-phosphate O-acyltransferase, EC 2.3.1.15
   Glycerol-3-phosphate + Myristoyl-CoA → CoA + 1-tetradecanoyl-sn-glycerol 3-phosphate  (cytosol_0)
   Genes: Shewanella_sp._S7_bc7__testmultiplegenomes.RAST.CDS.2365

110. glycerol-3-phosphate acyltransferase (C18:1), EC 2.3.1.15
   2 H+ + Glycerol-3-phosphate + Octadecenoyl-ACP → ACP + 1-octadec-11-enoyl-sn-glycerol 3-phosphate  (cytosol_0)
   Genes: Shewanella_sp._S7_bc7__testmultiplegenomes.RAST.CDS.2365

111. 1-octadec-7-enoyl-sn-glycerol 3-phosphate O-acyltransferase (n-C18:1), EC 2.3.1.51
   H+ + Octadecenoyl-ACP + 1-octadec-11-enoyl-sn-glycerol 3-phosphate → ACP + 1,2-dioctadec-11-enoyl-sn-glycerol 3-phosphate  (cytosol_0)
   Genes: Shewanella_sp._S7_bc7__testmultiplegenomes.RAST.CDS.1913

112. diacylglycerol kinase (n-C18:1), EC 2.7.1.107
   ATP + 1,2-Diacyl-sn-glycerol dioctadec-11-enoyl ⇌ ADP + 1,2-dioctadec-11-enoyl-sn-glycerol 3-phosphate  (cytosol_0)
   Genes: Shewanella_sp._S7_bc7__testmultiplegenomes.RAST.CDS.4491

113. CDP-diacylglycerol synthetase (n-C18:1), EC 2.7.7.41
   CTP + 1,2-dioctadec-11-enoyl-sn-glycerol 3-phosphate → PPi + H+ + CDP-1,2-dioctadec-11-enoylglycerol  (cytosol_0)
   Genes: Shewanella_sp._S7_bc7__testmultiplegenomes.RAST.CDS.4105

114. Phosphatidylserine syntase (n-C18:1), EC 2.7.8.8
   L-Serine + CDP-1,2-dioctadec-11-enoylglycerol → CMP + 2 H+ + phosphatidylserine dioctadec-11-enoyl  (cytosol_0)
   Genes: Shewanella_sp._S7_bc7__testmultiplegenomes.RAST.CDS.389 or Shewanella_sp._S7_bc7__testmultiplegenomes.RAST.CDS.3736

115. Phosphatidylserine decarboxylase (n-C18:1), EC 4.1.1.65
   2 H+ + phosphatidylserine dioctadec-11-enoyl → CO2 + phosphatidylethanolamine dioctadec-11-enoyl  (cytosol_0)
   Genes: Shewanella_sp._S7_bc7__testmultiplegenomes.RAST.CDS.1893

116. Phosphatidylglycerol synthase (n-C14:1), EC 2.7.8.5
   Glycerol-3-phosphate + CDP-1,2-ditetradec-7-enoylglycerol ⇌ CMP + Phosphatidylglycerophosphate ditetradec-7-enoyl  (cytosol_0)
   Genes: Shewanella_sp._S7_bc7__testmultiplegenomes.RAST.CDS.718

117. phosphatidylglycerol phosphate phosphatase (n-C14:1), EC 3.1.3.27
   H2O + Phosphatidylglycerophosphate ditetradec-7-enoyl → Phosphate + H+ + Phosphatidylglycerol ditetradec-7-enoyl  (cytosol_0)
   Genes: Shewanella_sp._S7_bc7__testmultiplegenomes.RAST.CDS.1286 or Shewanella_sp._S7_bc7__testmultiplegenomes.RAST.CDS.2152

118. Lysophospholipase L2 (2-acylglycerophosphotidate, n-C14:0), EC 3.1.1.5
   H2O + 2-tetradecanoyl-sn-glycerol 3-phosphate ⇌ 2 H+ + Glycerol-3-phosphate + Myristic acid  (cytosol_0)
   Genes: Shewanella_sp._S7_bc7__testmultiplegenomes.RAST.CDS.2563

119. Glycerophosphodiester phosphodiesterase (Glycerophosphoserine), EC 3.1.4.46
   H2O + Glycerophosphoserine ⇌ L-Serine + H+ + Glycerol-3-phosphate  (cytosol_0)
   Genes: Shewanella_sp._S7_bc7__testmultiplegenomes.RAST.CDS.2687 or Shewanella_sp._S7_bc7__testmultiplegenomes.RAST.CDS.1896 or Shewanella_sp._S7_bc7__testmultiplegenomes.RAST.CDS.1758

120. isohexadecanoyl-CDPdiacylglycerol-serine O-phosphatidyltransferase, EC 2.7.8.8
   L-Serine + CDP-1,2-diisohexadecanoylglycerol → CMP + 2 H+ + Diisohexadecanoylphosphatidylserine  (cytosol_0)
   Genes: Shewanella_sp._S7_bc7__testmultiplegenomes.RAST.CDS.3736 or Shewanella_sp._S7_bc7__testmultiplegenomes.RAST.CDS.389

121. isohexadecanoyl-phosphatidylserine decarboxylase, EC 4.1.1.65
   2 H+ + Diisohexadecanoylphosphatidylserine → CO2 + Diisohexadecanoylphosphatidylethanolamine  (cytosol_0)
   Genes: Shewanella_sp._S7_bc7__testmultiplegenomes.RAST.CDS.1893

122. isotetradecanoyl-CDPdiacylglycerol-serine O-phosphatidyltransferase, EC 2.7.8.8
   L-Serine + CDP-1,2-diisotetradecanoylglycerol → CMP + 2 H+ + Diisotetradecanoylphosphatidylserine  (cytosol_0)
   Genes: Shewanella_sp._S7_bc7__testmultiplegenomes.RAST.CDS.389 or Shewanella_sp._S7_bc7__testmultiplegenomes.RAST.CDS.3736

123. isotetradecanoyl-phosphatidylserine decarboxylase, EC 4.1.1.65
   2 H+ + Diisotetradecanoylphosphatidylserine → CO2 + Diisotetradecanoylphosphatidylethanolamine  (cytosol_0)
   Genes: Shewanella_sp._S7_bc7__testmultiplegenomes.RAST.CDS.1893

124. Phosphatidylserine syntase (n-C16:1), EC 2.7.8.8
   L-Serine + CDP-1,2-dihexadec-9-enoylglycerol → CMP + 2 H+ + phosphatidylserine dihexadec-9-enoyl  (cytosol_0)
   Genes: Shewanella_sp._S7_bc7__testmultiplegenomes.RAST.CDS.389 or Shewanella_sp._S7_bc7__testmultiplegenomes.RAST.CDS.3736

125. Phosphatidylserine decarboxylase (n-C16:1), EC 4.1.1.65
   2 H+ + phosphatidylserine dihexadec-9-enoyl → CO2 + phosphatidylethanolamine dihexadec-9enoyl  (cytosol_0)
   Genes: Shewanella_sp._S7_bc7__testmultiplegenomes.RAST.CDS.1893

126. anteisopentadecanoyl-CDPdiacylglycerol-serine O-phosphatidyltransferase, EC 2.7.8.8
   L-Serine + CDP-1,2-dianteisopentadecanoylglycerol → CMP + 2 H+ + Dianteisopentadecanoylphosphatidylserine  (cytosol_0)
   Genes: Shewanella_sp._S7_bc7__testmultiplegenomes.RAST.CDS.389 or Shewanella_sp._S7_bc7__testmultiplegenomes.RAST.CDS.3736

127. anteisopentadecanoyl-phosphatidylserine decarboxylase, EC 4.1.1.65
   2 H+ + Dianteisopentadecanoylphosphatidylserine → CO2 + Dianteisopentadecanoylphosphatidylethanolamine  (cytosol_0)
   Genes: Shewanella_sp._S7_bc7__testmultiplegenomes.RAST.CDS.1893

128. anteisoheptadecanoyl-CDPdiacylglycerol-serine O-phosphatidyltransferase, EC 2.7.8.8
   L-Serine + CDP-1,2-dianteisoheptadecanoylglycerol → CMP + 2 H+ + Dianteisoheptadecanoylphosphatidylserine  (cytosol_0)
   Genes: Shewanella_sp._S7_bc7__testmultiplegenomes.RAST.CDS.3736 or Shewanella_sp._S7_bc7__testmultiplegenomes.RAST.CDS.389

129. anteisoheptadecanoyl-phosphatidylserine decarboxylase, EC 4.1.1.65
   2 H+ + Dianteisoheptadecanoylphosphatidylserine → CO2 + Dianteisoheptadecanoylphosphatidylethanolamine  (cytosol_0)
   Genes: Shewanella_sp._S7_bc7__testmultiplegenomes.RAST.CDS.1893

130. Phosphatidylserine syntase (n-C18:0), EC 2.7.8.8
   L-Serine + CDP-1,2-dioctadecanoylglycerol → CMP + 2 H+ + phosphatidylserine dioctadecanoyl  (cytosol_0)
   Genes: Shewanella_sp._S7_bc7__testmultiplegenomes.RAST.CDS.3736 or Shewanella_sp._S7_bc7__testmultiplegenomes.RAST.CDS.389

131. Phosphatidylserine decarboxylase (n-C18:0), EC 4.1.1.65
   2 H+ + phosphatidylserine dioctadecanoyl → CO2 + phosphatidylethanolamine dioctadecanoyl  (cytosol_0)
   Genes: Shewanella_sp._S7_bc7__testmultiplegenomes.RAST.CDS.1893

132. Phosphatidylserine syntase (n-C12:0), EC 2.7.8.8
   L-Serine + CDP-1,2-didodecanoylglycerol → CMP + 2 H+ + phosphatidylserine didodecanoyl  (cytosol_0)
   Genes: Shewanella_sp._S7_bc7__testmultiplegenomes.RAST.CDS.389 or Shewanella_sp._S7_bc7__testmultiplegenomes.RAST.CDS.3736

133. Phosphatidylserine decarboxylase (n-C12:0), EC 4.1.1.65
   2 H+ + phosphatidylserine didodecanoyl → CO2 + phosphatidylethanolamine didodecanoyl  (cytosol_0)
   Genes: Shewanella_sp._S7_bc7__testmultiplegenomes.RAST.CDS.1893

134. isopentadecanoyl-CDPdiacylglycerol-serine O-phosphatidyltransferase, EC 2.7.8.8
   L-Serine + CDP-1,2-diisopentadecanoylglycerol → CMP + 2 H+ + Diisopentadecanoylphosphatidylserine  (cytosol_0)
   Genes: Shewanella_sp._S7_bc7__testmultiplegenomes.RAST.CDS.389 or Shewanella_sp._S7_bc7__testmultiplegenomes.RAST.CDS.3736

135. isopentadecanoyl-phosphatidylserine decarboxylase, EC 4.1.1.65
   2 H+ + Diisopentadecanoylphosphatidylserine → CO2 + Diisopentadecanoylphosphatidylethanolamine  (cytosol_0)
   Genes: Shewanella_sp._S7_bc7__testmultiplegenomes.RAST.CDS.1893

136. isoheptadecanoyl-CDPdiacylglycerol-serine O-phosphatidyltransferase, EC 2.7.8.8
   L-Serine + CDP-1,2-diisoheptadecanoylglycerol → CMP + 2 H+ + Diisoheptadecanoylphosphatidylserine  (cytosol_0)
   Genes: Shewanella_sp._S7_bc7__testmultiplegenomes.RAST.CDS.389 or Shewanella_sp._S7_bc7__testmultiplegenomes.RAST.CDS.3736

137. isoheptadecanoyl-phosphatidylserine decarboxylase, EC 4.1.1.65
   2 H+ + Diisoheptadecanoylphosphatidylserine → CO2 + Diisoheptadecanoylphosphatidylethanolamine  (cytosol_0)
   Genes: Shewanella_sp._S7_bc7__testmultiplegenomes.RAST.CDS.1893

138. Phosphatidylserine syntase (n-C14:1), EC 2.7.8.8
   L-Serine + CDP-1,2-ditetradec-7-enoylglycerol → CMP + 2 H+ + phosphatidylserine ditetradec-7-enoyl  (cytosol_0)
   Genes: Shewanella_sp._S7_bc7__testmultiplegenomes.RAST.CDS.3736 or Shewanella_sp._S7_bc7__testmultiplegenomes.RAST.CDS.389

139. Phosphatidylserine decarboxylase (n-C14:1), EC 4.1.1.65
   2 H+ + phosphatidylserine ditetradec-7-enoyl → CO2 + phosphatidylethanolamine ditetradec-7-enoyl  (cytosol_0)
   Genes: Shewanella_sp._S7_bc7__testmultiplegenomes.RAST.CDS.1893

140. Phosphatidylserine syntase (n-C16:0), EC 2.7.8.8
   L-Serine + CDP-1,2-dihexadecanoylglycerol → CMP + 2 H+ + phosphatidylserine dihexadecanoyl  (cytosol_0)
   Genes: Shewanella_sp._S7_bc7__testmultiplegenomes.RAST.CDS.389 or Shewanella_sp._S7_bc7__testmultiplegenomes.RAST.CDS.3736

141. Phosphatidylserine decarboxylase (n-C16:0), EC 4.1.1.65
   2 H+ + phosphatidylserine dihexadecanoyl → CO2 + phosphatidylethanolamine dihexadecanoyl  (cytosol_0)
   Genes: Shewanella_sp._S7_bc7__testmultiplegenomes.RAST.CDS.1893

142. anteisoheptadecanoyl-glycerol-3-phosphate O-acyltransferase, EC 2.3.1.15
   Glycerol-3-phosphate + fa12coa → CoA + 1-anteisoheptadecanoyl-sn-glycerol 3-phosphate  (cytosol_0)
   Genes: Shewanella_sp._S7_bc7__testmultiplegenomes.RAST.CDS.2365

143. glycerol 3 phosphate acyl coa acyltransferase 16 0, EC 2.3.1.15
   H+ + Glycerol-3-phosphate + Palmitoyl-CoA → CoA + 1-hexadecanoyl-sn-glycerol 3-phosphate  (cytosol_0)
   Genes: Shewanella_sp._S7_bc7__testmultiplegenomes.RAST.CDS.2365

144. anteisoheptadecanoyl-CDPdiacylglycerol:sn-glycerol-3-phosphate 3-phosphatidyltransferase, EC 2.7.8.5
   Glycerol-3-phosphate + CDP-1,2-dianteisoheptadecanoylglycerol ⇌ CMP + Dianteisoheptadecanoylphosphatidylglycerophosphate  (cytosol_0)
   Genes: Shewanella_sp._S7_bc7__testmultiplegenomes.RAST.CDS.718

145. anteisoheptadecanoyl-Phosphatidylglycerophosphate phosphohydrolase, EC 3.1.3.27
   H2O + Dianteisoheptadecanoylphosphatidylglycerophosphate → Phosphate + H+ + Dianteisoheptadecanoylphosphatidylglycerol  (cytosol_0)
   Genes: Shewanella_sp._S7_bc7__testmultiplegenomes.RAST.CDS.1286 or Shewanella_sp._S7_bc7__testmultiplegenomes.RAST.CDS.2152

146. isoheptadecanoyl-CDPdiacylglycerol:sn-glycerol-3-phosphate 3-phosphatidyltransferase, EC 2.7.8.5
   Glycerol-3-phosphate + CDP-1,2-diisoheptadecanoylglycerol ⇌ CMP + Diisoheptadecanoylphosphatidylglycerophosphate  (cytosol_0)
   Genes: Shewanella_sp._S7_bc7__testmultiplegenomes.RAST.CDS.718

147. isoheptadecanoyl-Phosphatidylglycerophosphate phosphohydrolase, EC 3.1.3.27
   H2O + Diisoheptadecanoylphosphatidylglycerophosphate → Phosphate + H+ + Diisoheptadecanoylphosphatidylglycerol  (cytosol_0)
   Genes: Shewanella_sp._S7_bc7__testmultiplegenomes.RAST.CDS.1286 or Shewanella_sp._S7_bc7__testmultiplegenomes.RAST.CDS.2152

148. Lysophospholipase L1 (2-acylglycerophosphotidate, n-C16:1) (periplasm), EC 3.1.1.5
   H2O + 1-hexadec-9-enoyl-sn-glycerol 3-phosphate ⇌ 2 H+ + Glycerol-3-phosphate + hexadecenoate  (cytosol_0)
   Genes: Shewanella_sp._S7_bc7__testmultiplegenomes.RAST.CDS.2563

149. isotetradecanoyl-CDPdiacylglycerol:sn-glycerol-3-phosphate 3-phosphatidyltransferase, EC 2.7.8.5
   Glycerol-3-phosphate + CDP-1,2-diisotetradecanoylglycerol ⇌ CMP + Diisotetradecanoylphosphatidylglycerophosphate  (cytosol_0)
   Genes: Shewanella_sp._S7_bc7__testmultiplegenomes.RAST.CDS.718

150. isotetradecanoyl-Phosphatidylglycerophosphate phosphohydrolase, EC 3.1.3.27
   H2O + Diisotetradecanoylphosphatidylglycerophosphate → Phosphate + H+ + Diisotetradecanoylphosphatidylglycerol  (cytosol_0)
   Genes: Shewanella_sp._S7_bc7__testmultiplegenomes.RAST.CDS.1286 or Shewanella_sp._S7_bc7__testmultiplegenomes.RAST.CDS.2152

151. Phosphatidylglycerol synthase (n-C12:0), EC 2.7.8.5
   Glycerol-3-phosphate + CDP-1,2-didodecanoylglycerol ⇌ CMP + Phosphatidylglycerophosphate didodecanoyl  (cytosol_0)
   Genes: Shewanella_sp._S7_bc7__testmultiplegenomes.RAST.CDS.718

152. phosphatidylglycerol phosphate phosphatase (n-C14:0), EC 3.1.3.27
   H2O + Phosphatidylglycerophosphate didodecanoyl → Phosphate + H+ + Phosphatidylglycerol didodecanoyl  (cytosol_0)
   Genes: Shewanella_sp._S7_bc7__testmultiplegenomes.RAST.CDS.1286 or Shewanella_sp._S7_bc7__testmultiplegenomes.RAST.CDS.2152

153. Phosphatidylglycerol synthase (n-C16:1), EC 2.7.8.5
   Glycerol-3-phosphate + CDP-1,2-dihexadec-9-enoylglycerol ⇌ CMP + Phosphatidylglycerophosphate dihexadec-9-enoyl  (cytosol_0)
   Genes: Shewanella_sp._S7_bc7__testmultiplegenomes.RAST.CDS.718

154. phosphatidylglycerol phosphate phosphatase (n-C16:1), EC 3.1.3.27
   H2O + Phosphatidylglycerophosphate dihexadec-9-enoyl → Phosphate + H+ + Phosphatidylglycerol dihexadec-9-enoyl  (cytosol_0)
   Genes: Shewanella_sp._S7_bc7__testmultiplegenomes.RAST.CDS.1286 or Shewanella_sp._S7_bc7__testmultiplegenomes.RAST.CDS.2152

155. Lysophospholipase L1 (2-acylglycerophosphoglycerol, n-C16:1) (periplasm), EC 3.1.1.5
   H2O + 1-Acyl-sn-glycero-3-phosphoglycerol hexadec-9-enoyl ⇌ H+ + Glycerophosphoglycerol + hexadecenoate  (cytosol_0)
   Genes: Shewanella_sp._S7_bc7__testmultiplegenomes.RAST.CDS.2563

156. Glycerophosphodiester phosphodiesterase (Glycerophosphoglycerol), EC 3.1.4.46
   H2O + Glycerophosphoglycerol → H+ + Glycerol-3-phosphate + Glycerol  (cytosol_0)
   Genes: Shewanella_sp._S7_bc7__testmultiplegenomes.RAST.CDS.1896 or Shewanella_sp._S7_bc7__testmultiplegenomes.RAST.CDS.2687 or Shewanella_sp._S7_bc7__testmultiplegenomes.RAST.CDS.1758

157. Lysophospholipase L2 (2-acylglycerophosphoglycerol, n-C12:0), EC 3.1.1.5
   H2O + 2-Acyl-sn-glycero-3-phosphoglycerol dodecanoyl ⇌ H+ + ddca + Glycerophosphoglycerol  (cytosol_0)
   Genes: Shewanella_sp._S7_bc7__testmultiplegenomes.RAST.CDS.2563

158. Lysophospholipase L1 (2-acylglycerophosphoethanolamine, n-C12:0) (periplasm), EC 3.1.1.5
   H2O + 1-Acyl-sn-glycero-3-phosphoethanolamine dodecanoyl ⇌ H+ + Glycerophosphoethanolamine + ddca  (cytosol_0)
   Genes: Shewanella_sp._S7_bc7__testmultiplegenomes.RAST.CDS.2563

159. Lysophospholipase L2 (2-acylglycerophosphoethanolamine, n-C18:1), EC 3.1.1.5
   H2O + 2-Acyl-sn-glycero-3-phosphoethanolamine octadec-11-enoyl ⇌ H+ + Glycerophosphoethanolamine + octadecenoate  (cytosol_0)
   Genes: Shewanella_sp._S7_bc7__testmultiplegenomes.RAST.CDS.2563

160. Lysophospholipase L2 (2-acylglycerophosphoethanolamine, n-C18:0), EC 3.1.1.5
   H2O + 2-Acyl-sn-glycero-3-phosphoethanolamine (n-C18:0) ⇌ H+ + Glycerophosphoethanolamine + ocdca  (cytosol_0)
   Genes: Shewanella_sp._S7_bc7__testmultiplegenomes.RAST.CDS.2563

161. Lysophospholipase L1 (2-acylglycerophosphoethanolamine, n-C14:0) (periplasm), EC 3.1.1.5
   H2O + 1-Acyl-sn-glycero-3-phosphoethanolamine tetradecanoyl ⇌ H+ + Glycerophosphoethanolamine + Myristic acid  (cytosol_0)
   Genes: Shewanella_sp._S7_bc7__testmultiplegenomes.RAST.CDS.2563

162. Lysophospholipase L1 (2-acylglycerophosphoethanolamine, n-C16:0) (periplasm), EC 3.1.1.5
   H2O + 1-Acyl-sn-glycero-3-phosphoethanolamine hexadecanoyl ⇌ H+ + Palmitate + Glycerophosphoethanolamine  (cytosol_0)
   Genes: Shewanella_sp._S7_bc7__testmultiplegenomes.RAST.CDS.2563

163. Lysophospholipase L1 (2-acylglycerophosphoglycerol, n-C16:0) (periplasm), EC 3.1.1.5
   H2O + 1-Acyl-sn-glycero-3-phosphoglycerol hexadecanoyl ⇌ H+ + Palmitate + Glycerophosphoglycerol  (cytosol_0)
   Genes: Shewanella_sp._S7_bc7__testmultiplegenomes.RAST.CDS.2563

164. Lysophospholipase L1 (2-acylglycerophosphoglycerol, n-C18:0) (periplasm), EC 3.1.1.5
   H2O + 1-Acyl-sn-glycero-3-phosphoglycerol octadecanoyl ⇌ H+ + ocdca + Glycerophosphoglycerol  (cytosol_0)
   Genes: Shewanella_sp._S7_bc7__testmultiplegenomes.RAST.CDS.2563

165. 2-acyl-glycerophospho-ethanolamine acyltransferase (n-C18:0), EC 2.3.1.40
   ATP + ocdca + 2-Acyl-sn-glycero-3-phosphoethanolamine (n-C18:0) → PPi + AMP + H+ + phosphatidylethanolamine dioctadecanoyl  (cytosol_0)
   Genes: Shewanella_sp._S7_bc7__testmultiplegenomes.RAST.CDS.2783

166. 2-acyl-glycerophospho-glycerol acyltransferase (n-C18:0), EC 2.3.1.40
   ATP + ocdca + 2-Acyl-sn-glycero-3-phosphoglycerol octadecanoyl → PPi + AMP + H+ + Phosphatidylglycerol dioctadecanoyl  (cytosol_0)
   Genes: Shewanella_sp._S7_bc7__testmultiplegenomes.RAST.CDS.2783

167. Phospholipase A1 (phosphatidate, n-C18:0) (periplasm), EC 3.1.1.32
   H2O + 1,2-dioctadecanoyl-sn-glycerol 3-phosphate ⇌ H+ + ocdca + 2-octadecanoyl-sn-glycerol 3-phosphate  (cytosol_0)
   Genes: Shewanella_sp._S7_bc7__testmultiplegenomes.RAST.CDS.1662

168. Lysophospholipase L2 (2-acylglycerophosphoglycerol, n-C18:0), EC 3.1.1.5
   H2O + 2-Acyl-sn-glycero-3-phosphoglycerol octadecanoyl ⇌ H+ + ocdca + Glycerophosphoglycerol  (cytosol_0)
   Genes: Shewanella_sp._S7_bc7__testmultiplegenomes.RAST.CDS.2563

169. Lysophospholipase L1 (2-acylglycerophosphoglycerol, n-C14:1) (periplasm), EC 3.1.1.5
   H2O + 1-Acyl-sn-glycero-3-phosphoglycerol tetradec-7-enoyl ⇌ H+ + Glycerophosphoglycerol + tetradecenoate  (cytosol_0)
   Genes: Shewanella_sp._S7_bc7__testmultiplegenomes.RAST.CDS.2563

170. Lysophospholipase L2 (2-acylglycerophosphoglycerol, n-C14:0), EC 3.1.1.5
   H2O + 2-Acyl-sn-glycero-3-phosphoglycerol tetradecanoyl ⇌ H+ + Glycerophosphoglycerol + Myristic acid  (cytosol_0)
   Genes: Shewanella_sp._S7_bc7__testmultiplegenomes.RAST.CDS.2563

171. Lysophospholipase L2 (2-acylglycerophosphoglycerol, n-C18:1), EC 3.1.1.5
   H2O + 2-Acyl-sn-glycero-3-phosphoglycerol octadec-11-enoyl ⇌ H+ + Glycerophosphoglycerol + octadecenoate  (cytosol_0)
   Genes: Shewanella_sp._S7_bc7__testmultiplegenomes.RAST.CDS.2563

172. Lysophospholipase L1 (2-acylglycerophosphoglycerol, n-C12:0) (periplasm), EC 3.1.1.5
   H2O + 1-Acyl-sn-glycero-3-phosphoglycerol dodecanoyl ⇌ H+ + ddca + Glycerophosphoglycerol  (cytosol_0)
   Genes: Shewanella_sp._S7_bc7__testmultiplegenomes.RAST.CDS.2563

173. Lysophospholipase L1 (2-acylglycerophosphoglycerol, n-C14:0) (periplasm), EC 3.1.1.5
   H2O + 1-Acyl-sn-glycero-3-phosphoglycerol tetradecanoyl ⇌ H+ + Glycerophosphoglycerol + Myristic acid  (cytosol_0)
   Genes: Shewanella_sp._S7_bc7__testmultiplegenomes.RAST.CDS.2563

174. Lysophospholipase L1 (2-acylglycerophosphoglycerol, n-C18:1) (periplasm), EC 3.1.1.5
   H2O + 1-Acyl-sn-glycero-3-phosphoglycerol octadec-11-enoyl ⇌ H+ + Glycerophosphoglycerol + octadecenoate  (cytosol_0)
   Genes: Shewanella_sp._S7_bc7__testmultiplegenomes.RAST.CDS.2563

175. Lysophospholipase L2 (2-acylglycerophosphoglycerol, n-C16:1), EC 3.1.1.5
   H2O + 2-Acyl-sn-glycero-3-phosphoglycerol hexadec-9-enoyl ⇌ H+ + Glycerophosphoglycerol + hexadecenoate  (cytosol_0)
   Genes: Shewanella_sp._S7_bc7__testmultiplegenomes.RAST.CDS.2563

176. 2-acyl-glycerophospho-glycerol acyltransferase (n-C16:1), EC 2.3.1.40
   ATP + hexadecenoate + 2-Acyl-sn-glycero-3-phosphoglycerol hexadec-9-enoyl → PPi + AMP + H+ + Phosphatidylglycerol dihexadec-9-enoyl  (cytosol_0)
   Genes: Shewanella_sp._S7_bc7__testmultiplegenomes.RAST.CDS.2783

177. fatty-acid--CoA ligase (hexadecenoate), peroxisomal
   ATP + CoA + hexadecenoate → PPi + AMP + Hexadecenoyl-CoA  (cytosol_0)
   Genes: Shewanella_sp._S7_bc7__testmultiplegenomes.RAST.CDS.3668 or Shewanella_sp._S7_bc7__testmultiplegenomes.RAST.CDS.2666 or Shewanella_sp._S7_bc7__testmultiplegenomes.RAST.CDS.2973 or Shewanella_sp._S7_bc7__testmultiplegenomes.RAST.CDS.4511 or Shewanella_sp._S7_bc7__testmultiplegenomes.RAST.CDS.771

178. Lysophospholipase L2 (2-acylglycerophosphoethanolamine, n-C16:1), EC 3.1.1.5
   H2O + 2-Acyl-sn-glycero-3-phosphoethanolamine hexadec-9-enoyl ⇌ H+ + Glycerophosphoethanolamine + hexadecenoate  (cytosol_0)
   Genes: Shewanella_sp._S7_bc7__testmultiplegenomes.RAST.CDS.2563

179. Lysophospholipase L1 (2-acylglycerophosphoethanolamine, n-C14:1) (periplasm), EC 3.1.1.5
   H2O + 1-Acyl-sn-glycero-3-phosphoethanolamine tetradec-7-enoyl ⇌ H+ + Glycerophosphoethanolamine + tetradecenoate  (cytosol_0)
   Genes: Shewanella_sp._S7_bc7__testmultiplegenomes.RAST.CDS.2563

180. 2-acyl-glycerophospho-ethanolamine acyltransferase (n-C14:1), EC 2.3.1.40
   ATP + tetradecenoate + 2-Acyl-sn-glycero-3-phosphoethanolamine tetradec-7-enoyl → PPi + AMP + H+ + phosphatidylethanolamine ditetradec-7-enoyl  (cytosol_0)
   Genes: Shewanella_sp._S7_bc7__testmultiplegenomes.RAST.CDS.2783

181. 2-acyl-glycerophospho-glycerol acyltransferase (n-C18:1), EC 2.3.1.40
   ATP + octadecenoate + 2-Acyl-sn-glycero-3-phosphoglycerol octadec-11-enoyl → PPi + AMP + H+ + Phosphatidylglycerol dioctadec-11-enoyl  (cytosol_0)
   Genes: Shewanella_sp._S7_bc7__testmultiplegenomes.RAST.CDS.2783

182. 2-acyl-glycerophospho-ethanolamine acyltransferase (n-C18:1), EC 2.3.1.40
   ATP + octadecenoate + 2-Acyl-sn-glycero-3-phosphoethanolamine octadec-11-enoyl → PPi + AMP + H+ + phosphatidylethanolamine dioctadec-11-enoyl  (cytosol_0)
   Genes: Shewanella_sp._S7_bc7__testmultiplegenomes.RAST.CDS.2783

183. fatty-acid--CoA ligase (octadecenoate)
   ATP + CoA + octadecenoate → PPi + AMP + Octadecenoyl-CoA  (cytosol_0)
   Genes: Shewanella_sp._S7_bc7__testmultiplegenomes.RAST.CDS.3668 or Shewanella_sp._S7_bc7__testmultiplegenomes.RAST.CDS.2666 or Shewanella_sp._S7_bc7__testmultiplegenomes.RAST.CDS.2973 or Shewanella_sp._S7_bc7__testmultiplegenomes.RAST.CDS.4511 or Shewanella_sp._S7_bc7__testmultiplegenomes.RAST.CDS.771

184. DNA replication
   → DNA replication  (cytosol_0)
   Genes: Shewanella_sp._S7_bc7__testmultiplegenomes.RAST.CDS.90 or (Shewanella_sp._S7_bc7__testmultiplegenomes.RAST.CDS.2594 and Shewanella_sp._S7_bc7__testmultiplegenomes.RAST.CDS.2597 and Shewanella_sp._S7_bc7__testmultiplegenomes.RAST.CDS.3193 and Shewanella_sp._S7_bc7__testmultiplegenomes.RAST.CDS.733 and Shewanella_sp._S7_bc7__testmultiplegenomes.RAST.CDS.589 and Shewanella_sp._S7_bc7__testmultiplegenomes.RAST.CDS.1447 and Shewanella_sp._S7_bc7__testmultiplegenomes.RAST.CDS.551 and Shewanella_sp._S7_bc7__testmultiplegenomes.RAST.CDS.3103 and Shewanella_sp._S7_bc7__testmultiplegenomes.RAST.CDS.851 and Shewanella_sp._S7_bc7__testmultiplegenomes.RAST.CDS.850 and Shewanella_sp._S7_bc7__testmultiplegenomes.RAST.CDS.409 and Shewanella_sp._S7_bc7__testmultiplegenomes.RAST.CDS.4115 and Shewanella_sp._S7_bc7__testmultiplegenomes.RAST.CDS.2593 and Shewanella_sp._S7_bc7__testmultiplegenomes.RAST.CDS.814) or Shewanella_sp._S7_bc7__testmultiplegenomes.RAST.CDS.4277 or Shewanella_sp._S7_bc7__testmultiplegenomes.RAST.CDS.1250 or Shewanella_sp._S7_bc7__testmultiplegenomes.RAST.CDS.3826

185. Sulfate adenyltransferase
   H2O + ATP + GTP + Sulfate → Phosphate + PPi + GDP + H+ + APS  (cytosol_0)
   Genes: Shewanella_sp._S7_bc7__testmultiplegenomes.RAST.CDS.1659 and Shewanella_sp._S7_bc7__testmultiplegenomes.RAST.CDS.1660

186. O-Succinylbenzoyl-CoA 1,4-dihydroxy-2-naphthoate-lyase, EC 4.1.3.36
   Succinylbenzoyl-CoA → CoA + 1-4-Dihydroxy-2-naphthoate  (cytosol_0)
   Genes: Shewanella_sp._S7_bc7__testmultiplegenomes.RAST.CDS.2567

187. 12-methyl-3-hydroxy-tetra-decanoyl-ACP hydro-lyase, EC 4.2.1.0
   12-methyl-3-hydroxy-tetra-decanoyl-ACP ⇌ H2O + 12-methyl-trans-tetra-dec-2-enoyl-ACP  (cytosol_0)
   Genes: Shewanella_sp._S7_bc7__testmultiplegenomes.RAST.CDS.723

188. P1 P5 bis5 adenosylpentaphosphate nucleotidohydrolase ATP forming, EC 3.6.1.61
   H2O + Bis(5'-adenosyl) pentaphosphate ⇌ ATP + ADP  (cytosol_0)
   Genes: Shewanella_sp._S7_bc7__testmultiplegenomes.RAST.CDS.3686

189. 8-methyl-3-hydroxy-decanoyl-ACP hydro-lyase, EC 4.2.1.0
   8-methyl-3-hydroxy-decanoyl-ACP ⇌ H2O + 8-methyl-trans-dec-2-enoyl-ACP  (cytosol_0)
   Genes: Shewanella_sp._S7_bc7__testmultiplegenomes.RAST.CDS.723

190. Methyltransferase, EC 2.1.1.-
   S-Adenosyl-L-methionine + Tetrahydropteroyltri-L-glutamate → S-Adenosyl-homocysteine + H+ + 5-Methyltetrahydropteroyltri-L-glutamate  (cytosol_0)
   Genes: Shewanella_sp._S7_bc7__testmultiplegenomes.RAST.CDS.1273 or Shewanella_sp._S7_bc7__testmultiplegenomes.RAST.CDS.1747

191. diacylglycerol kinase (n-C14:1), EC 2.7.1.107
   ATP + 1,2-Diacyl-sn-glycerol ditetradec-7-enoyl → ADP + 1,2-ditetradec-7-enoyl-sn-glycerol 3-phosphate  (cytosol_0)
   Genes: Shewanella_sp._S7_bc7__testmultiplegenomes.RAST.CDS.4491

192. CDP-diacylglycerol synthetase (n-C14:1), EC 2.7.7.41
   CTP + 1,2-ditetradec-7-enoyl-sn-glycerol 3-phosphate → PPi + H+ + CDP-1,2-ditetradec-7-enoylglycerol  (cytosol_0)
   Genes: Shewanella_sp._S7_bc7__testmultiplegenomes.RAST.CDS.4105

193. anteisoheptadecanoyl-Diacylglycerol kinase, EC 2.7.1.107
   ATP + 1,2-Dianteisoheptadecanoyl-sn-glycerol ⇌ ADP + 1,2-dianteisoheptadecanoyl-sn-glycerol 3-phosphate  (cytosol_0)
   Genes: Shewanella_sp._S7_bc7__testmultiplegenomes.RAST.CDS.4491

194. anteisoheptadecanoyl-phosphatidate cytidylyltransferase, EC 2.7.7.41
   CTP + 1,2-dianteisoheptadecanoyl-sn-glycerol 3-phosphate → PPi + H+ + CDP-1,2-dianteisoheptadecanoylglycerol  (cytosol_0)
   Genes: Shewanella_sp._S7_bc7__testmultiplegenomes.RAST.CDS.4105

195. 5-methyl-3-hydroxy-hexanoyl-ACP hydro-lyase, EC 4.2.1.0
   5-methyl-3-hydroxy-hexanoyl-ACP ⇌ H2O + 5-methyl-trans-hex-2-enoyl-ACP  (cytosol_0)
   Genes: Shewanella_sp._S7_bc7__testmultiplegenomes.RAST.CDS.4111 or Shewanella_sp._S7_bc7__testmultiplegenomes.RAST.CDS.723

196. Branched chain acyl CoA dehydrogenase, EC 1.3.99.12
   FADH2 + Tiglyl-CoA → FAD + H+ + 2-Methylbutyryl-CoA  (cytosol_0)
   Genes: Shewanella_sp._S7_bc7__testmultiplegenomes.RAST.CDS.4149

197. 7-methyl-3-hydroxy-octanoyl-ACP hydro-lyase, EC 4.2.1.0
   7-methyl-3-hydroxy-octanoyl-ACP ⇌ H2O + 7-methyl-trans-oct-2-enoyl-ACP  (cytosol_0)
   Genes: Shewanella_sp._S7_bc7__testmultiplegenomes.RAST.CDS.4111 or Shewanella_sp._S7_bc7__testmultiplegenomes.RAST.CDS.723

198. ATP L selenomethione S adenosyltransferase, EC 2.5.1.6
   H2O + ATP + Selenomethionine → Phosphate + PPi + H+ + Se-Adenosylselenomethionine  (cytosol_0)
   Genes: Shewanella_sp._S7_bc7__testmultiplegenomes.RAST.CDS.3519

199. NAD kinase (dTTP), EC 2.7.1.23
   NAD + TTP → NADP + H+ + dTDP  (cytosol_0)
   Genes: Shewanella_sp._S7_bc7__testmultiplegenomes.RAST.CDS.3989

200. methionyl aminopeptidase
   H2O + gly-pro-L → Glycine + L-Proline  (cytosol_0)
   Genes: Shewanella_sp._S7_bc7__testmultiplegenomes.RAST.CDS.4099 or Shewanella_sp._S7_bc7__testmultiplegenomes.RAST.CDS.9 or (Shewanella_sp._S7_bc7__testmultiplegenomes.RAST.CDS.3586 or Shewanella_sp._S7_bc7__testmultiplegenomes.RAST.CDS.539) or (Shewanella_sp._S7_bc7__testmultiplegenomes.RAST.CDS.3548 or Shewanella_sp._S7_bc7__testmultiplegenomes.RAST.CDS.3549 or Shewanella_sp._S7_bc7__testmultiplegenomes.RAST.CDS.1249) or Shewanella_sp._S7_bc7__testmultiplegenomes.RAST.CDS.9 or Shewanella_sp._S7_bc7__testmultiplegenomes.RAST.CDS.3437